A KEGG organism pathway
Organism: Rippkaea orientalis PCC 8802 (Prokaryotes > Bacteria > Cyanobacteriota > Rippkaea)
Derived from the reference map by orthology, which does not show that the pathway is active here.

[Reaction sequence 1]
(1) beta-D-Glucose 6-phosphate => D-Glucono-1,5-lactone 6-phosphate. beta-D-Glucose 6-phosphate + NADP+ <=> D-Glucono-1,5-lactone 6-phosphate + NADPH + H+ (R02736, EC 1.1.1.363, 1.1.1.49). Catalysed by glucose-6-phosphate 1-dehydrogenase: Cyan8802_3858. Alternatively: beta-D-Glucose 6-phosphate + NAD+ <=> D-Glucono-1,5-lactone 6-phosphate + NADH + H+ (R10907, EC 1.1.1.363). Catalysed by glucose-6-phosphate 1-dehydrogenase: Cyan8802_3858.
(2) D-Glucono-1,5-lactone 6-phosphate => 6-Phospho-D-gluconate. D-Glucono-1,5-lactone 6-phosphate + H2O <=> 6-Phospho-D-gluconate (R02035, EC 3.1.1.31). Catalysed by 6-phosphogluconolactonase: Cyan8802_1481.
(3) 6-Phospho-D-gluconate => D-Ribulose 5-phosphate. 6-Phospho-D-gluconate + NADP+ <=> D-Ribulose 5-phosphate + CO2 + NADPH + H+ (R01528, EC 1.1.1.44). Catalysed by 6-phosphogluconate dehydrogenase: Cyan8802_2309. Alternatively: 6-Phospho-D-gluconate + NAD+ <=> D-Ribulose 5-phosphate + CO2 + NADH + H+ (R10221, EC 1.1.1.343). Catalysed by 6-phosphogluconate dehydrogenase: Cyan8802_2309.
(4) D-Ribulose 5-phosphate <=> D-Xylulose 5-phosphate (R01529, EC 5.1.3.1). Catalysed by ribulose-phosphate 3-epimerase: Cyan8802_1646.
(5) From the product of step 3: D-Ribulose 5-phosphate <=> D-Ribose 5-phosphate. D-Ribose 5-phosphate <=> D-Ribulose 5-phosphate (R01056, EC 5.3.1.6). Catalysed by ribose 5-phosphate isomerase A: Cyan8802_4323.
(6) D-Ribose 5-phosphate + D-Xylulose 5-phosphate <=> Sedoheptulose 7-phosphate + D-Glyceraldehyde 3-phosphate. Sedoheptulose 7-phosphate + D-Glyceraldehyde 3-phosphate <=> D-Ribose 5-phosphate + D-Xylulose 5-phosphate (R01641, EC 2.2.1.1). Catalysed by transketolase: Cyan8802_0870.
(7) Sedoheptulose 7-phosphate + D-Glyceraldehyde 3-phosphate <=> D-Erythrose 4-phosphate + D-Fructose 6-phosphate (R08575, EC 2.2.1.2). Catalysed by transaldolase: Cyan8802_2163.
(8) D-Erythrose 4-phosphate + D-Xylulose 5-phosphate <=> D-Fructose 6-phosphate + D-Glyceraldehyde 3-phosphate. D-Fructose 6-phosphate + D-Glyceraldehyde 3-phosphate <=> D-Erythrose 4-phosphate + D-Xylulose 5-phosphate (R01067, EC 2.2.1.1). Catalysed by transketolase: Cyan8802_0870.
(9) D-Fructose 6-phosphate <=> alpha-D-Glucose 6-phosphate. alpha-D-Glucose 6-phosphate <=> D-Fructose 6-phosphate (R13199, EC 5.3.1.9). Catalysed by glucose-6-phosphate isomerase: Cyan8802_0452.
(10) alpha-D-Glucose 6-phosphate <=> beta-D-Glucose 6-phosphate (R02739, EC 5.3.1.9). Catalysed by glucose-6-phosphate isomerase: Cyan8802_0452.

[Reaction sequence 2 (genes listed for only part of it)]
(1) D-Ribulose 5-phosphate + Formaldehyde <=> D-arabino-Hex-3-ulose 6-phosphate. Reaction R05338. No gene is listed for this step.
(2) D-arabino-Hex-3-ulose 6-phosphate <=> D-Fructose 6-phosphate. Reaction R05339. No gene is listed for this step.
(3) D-Fructose 6-phosphate => D-Fructose 1,6-bisphosphate. ATP + D-Fructose 6-phosphate <=> ADP + D-Fructose 1,6-bisphosphate (R00756, EC 2.7.1.11). Catalysed by ATP-dependent phosphofructokinase / diphosphate-dependent phosphofructokinase: Cyan8802_3979, Cyan8802_0186.
(4) D-Fructose 1,6-bisphosphate <=> D-Glyceraldehyde 3-phosphate. D-Fructose 1,6-bisphosphate <=> Glycerone phosphate + D-Glyceraldehyde 3-phosphate (R01068, EC 4.1.2.13). Catalysed by fructose-bisphosphate aldolase, class II: Cyan8802_0994.

[Further reactions]
* 2-Dehydro-3-deoxy-6-phospho-D-gluconate <=> D-Glyceraldehyde 3-phosphate + Pyruvate (R05605, EC 4.1.2.14). Catalysed by 2-dehydro-3-deoxyphosphogluconate aldolase / (4S)-4-hydroxy-2-oxoglutarate aldolase: Cyan8802_4401.
* D-Ribose 5-phosphate <=> 5-Phospho-alpha-D-ribose 1-diphosphate. ATP + D-Ribose 5-phosphate <=> AMP + 5-Phospho-alpha-D-ribose 1-diphosphate (R01049, EC 2.7.6.1). Catalysed by ribose-phosphate pyrophosphokinase: Cyan8802_3427, Cyan8802_3218.
* D-Xylulose 5-phosphate => D-Glyceraldehyde 3-phosphate. D-Xylulose 5-phosphate + Orthophosphate <=> Acetyl phosphate + D-Glyceraldehyde 3-phosphate + H2O (R01621, EC 4.1.2.9). Catalysed by xylulose-5-phosphate/fructose-6-phosphate phosphoketolase: Cyan8802_1694.
* D-Fructose 6-phosphate <=> D-Fructose 1,6-bisphosphate. Diphosphate + D-Fructose 6-phosphate <=> Orthophosphate + D-Fructose 1,6-bisphosphate (R00764, EC 2.7.1.90). Catalysed by ATP-dependent phosphofructokinase / diphosphate-dependent phosphofructokinase: Cyan8802_3979, Cyan8802_0186.
* D-Fructose 1,6-bisphosphate => D-Fructose 6-phosphate. D-Fructose 1,6-bisphosphate + H2O <=> D-Fructose 6-phosphate + Orthophosphate (R00762, EC 3.1.3.11). Catalysed by fructose-1,6-bisphosphatase I: Cyan8802_0441; fructose-1,6-bisphosphatase II / sedoheptulose-1,7-bisphosphatase: Cyan8802_2468.
* alpha-D-Glucose 6-phosphate <=> beta-D-Fructose 6-phosphate (R02740, EC 5.3.1.9). Catalysed by glucose-6-phosphate isomerase: Cyan8802_0452.
* D-Gluconic acid => 6-Phospho-D-gluconate. ATP + D-Gluconic acid <=> ADP + 6-Phospho-D-gluconate (R01737, EC 2.7.1.12). Catalysed by gluconokinase: Cyan8802_3529.
* alpha-D-Ribose 1-phosphate <=> D-Ribose 5-phosphate (R01057, EC 5.4.2.2). Catalysed by phosphoglucomutase: Cyan8802_2833.
* 2-Deoxy-D-ribose 5-phosphate <=> D-Glyceraldehyde 3-phosphate. 2-Deoxy-D-ribose 5-phosphate <=> D-Glyceraldehyde 3-phosphate + Acetaldehyde (R01066, EC 4.1.2.4). Catalysed by deoxyribose-phosphate aldolase: Cyan8802_2591.

Name of this pathway: Pentose phosphate pathway - Rippkaea orientalis PCC 8802
KEGG pathway cyh00030
Class: Metabolism > Carbohydrate metabolism

[Modules complete in this genome]
* Pentose phosphate pathway (Pentose phosphate cycle) (M00004)
* PRPP biosynthesis, ribose-5P => PRPP (M00005)
* Pentose phosphate pathway, oxidative phase, glucose-6P => ribulose-5P (M00006)
* Pentose phosphate pathway, non-oxidative phase, fructose-6P => ribose-5P (M00007)
